Biosynthesis of cofactors - Gloeophyllum trabeum (part 1 of 2)
KEGG pathway gtr01240
Organism: Gloeophyllum trabeum (Eukaryotes > Fungi > Basidiomycetes > Agaricomycetes)
Projected from a reference pathway through KEGG orthologs, so not all of it need apply to this organism.
Class: Pathway map

[Heme biosynthesis, animals and fungi, glycine => heme (module M00868, complete in this genome)]
Step 1: Glycine => 5-Aminolevulinate. Succinyl-CoA + Glycine <=> 5-Aminolevulinate + CoA + CO2 (R00830, EC 2.3.1.37). Catalysed by 5-aminolevulinate synthase: GLOTRDRAFT_114233.
Step 2: 5-Aminolevulinate => Porphobilinogen. 2 5-Aminolevulinate <=> Porphobilinogen + 2 H2O (R00036, EC 4.2.1.24). Catalysed by porphobilinogen synthase: GLOTRDRAFT_58610.
Step 3: Porphobilinogen => Hydroxymethylbilane. 4 Porphobilinogen + H2O <=> Hydroxymethylbilane + 4 Ammonia (R00084, EC 2.5.1.61). Catalysed by hydroxymethylbilane synthase: GLOTRDRAFT_113630.
Step 4: Hydroxymethylbilane => Uroporphyrinogen III. Hydroxymethylbilane <=> Uroporphyrinogen III + H2O (R03165, EC 4.2.1.75). Catalysed by uroporphyrinogen-III synthase: GLOTRDRAFT_75831.
Step 5: Uroporphyrinogen III => Coproporphyrinogen III. Uroporphyrinogen III <=> Coproporphyrinogen III + 4 CO2 (R03197, EC 4.1.1.37). Catalysed by uroporphyrinogen decarboxylase: GLOTRDRAFT_119646.
Step 6: Coproporphyrinogen III => Protoporphyrinogen IX. Coproporphyrinogen III + Oxygen <=> Protoporphyrinogen IX + 2 CO2 + 2 H2O (R03220, EC 1.3.3.3). Catalysed by coproporphyrinogen III oxidase: GLOTRDRAFT_111455.
Step 7: Protoporphyrinogen IX => Protoporphyrin. Protoporphyrinogen IX + 3 Oxygen <=> Protoporphyrin + 3 Hydrogen peroxide (R03222, EC 1.3.3.4). Catalysed by protoporphyrinogen/coproporphyrinogen III oxidase: GLOTRDRAFT_107793, GLOTRDRAFT_141638.
Step 8: Protoporphyrin => Heme. Protoporphyrin + Fe2+ <=> Heme + 2 H+ (R00310, EC 4.98.1.1). Catalysed by protoporphyrin/coproporphyrin ferrochelatase: GLOTRDRAFT_58975.

[Ubiquinone biosynthesis, eukaryotes, 4-hydroxybenzoate + polyprenyl-PP => ubiquinone (module M00128, complete in this genome)]
Step 1: 4-Hydroxybenzoate + all-trans-Polyprenyl diphosphate => 4-Hydroxy-3-polyprenylbenzoate. all-trans-Polyprenyl diphosphate + 4-Hydroxybenzoate <=> 4-Hydroxy-3-polyprenylbenzoate + Diphosphate (R05000, EC 2.5.1.39). Catalysed by 4-hydroxybenzoate polyprenyltransferase: GLOTRDRAFT_133116, GLOTRDRAFT_29906, GLOTRDRAFT_34831, GLOTRDRAFT_45519, GLOTRDRAFT_46643.
Step 2: 4-Hydroxy-3-polyprenylbenzoate => 3,4-Dihydroxy-5-polyprenylbenzoate. 4-Hydroxy-3-polyprenylbenzoate + 2 Reduced [2Fe-2S] ferredoxin + Oxygen + 2 H+ <=> 3,4-Dihydroxy-5-polyprenylbenzoate + 2 Oxidized [2Fe-2S] ferredoxin + H2O (R08770, EC 1.14.15.45). Catalysed by 4-hydroxy-3-polyprenylbenzoate 5-hydroxylase / 2-methoxy-6-polyprenylphenol 4-hydroxylase: GLOTRDRAFT_75410.
Step 3: 3,4-Dihydroxy-5-polyprenylbenzoate => 3-Methoxy-4-hydroxy-5-polyprenylbenzoate. 3,4-Dihydroxy-5-polyprenylbenzoate + S-Adenosyl-L-methionine <=> 3-Methoxy-4-hydroxy-5-polyprenylbenzoate + S-Adenosyl-L-homocysteine (R08771, EC 2.1.1.114). Catalysed by polyprenyldihydroxybenzoate methyltransferase / 3-demethylubiquinol 3-O-methyltransferase: GLOTRDRAFT_74959.
Step 4: 3-Methoxy-4-hydroxy-5-polyprenylbenzoate => 2-Polyprenyl-6-methoxyphenol. 3-Methoxy-4-hydroxy-5-polyprenylbenzoate <=> 2-Polyprenyl-6-methoxyphenol + CO2 (R08772, EC 4.1.1.130). Catalysed by 4-hydroxy-3-methoxy-5-polyprenylbenzoate decarboxylase: GLOTRDRAFT_64187.
Step 5: 2-Polyprenyl-6-methoxyphenol => 2-Methoxy-6-all-trans-polyprenyl-1,4-benzoquinol. 2-Polyprenyl-6-methoxyphenol + 2 Reduced [2Fe-2S] ferredoxin + Oxygen + 2 H+ <=> 2-Methoxy-6-all-trans-polyprenyl-1,4-benzoquinol + 2 Oxidized [2Fe-2S] ferredoxin + H2O (R13426, EC 1.14.15.46). Catalysed by 4-hydroxy-3-polyprenylbenzoate 5-hydroxylase / 2-methoxy-6-polyprenylphenol 4-hydroxylase: GLOTRDRAFT_75410.
Step 6: 2-Methoxy-6-all-trans-polyprenyl-1,4-benzoquinol => 5-Methoxy-2-methyl-3-(all-trans-polyprenyl)benzene-1,4-diol. S-Adenosyl-L-methionine + 2-Methoxy-6-all-trans-polyprenyl-1,4-benzoquinol <=> S-Adenosyl-L-homocysteine + 5-Methoxy-2-methyl-3-(all-trans-polyprenyl)benzene-1,4-diol (R09737, EC 2.1.1.201). Catalysed by 2-methoxy-6-polyprenyl-1,4-benzoquinol methylase: GLOTRDRAFT_108291.
Step 7: 5-Methoxy-2-methyl-3-(all-trans-polyprenyl)benzene-1,4-diol => 2-Polyprenyl-3-methyl-6-methoxy-1,4-benzoquinone. Reaction R13456. No gene is listed for this step.
Step 8: 2-Polyprenyl-3-methyl-6-methoxy-1,4-benzoquinone => 2-Polyprenyl-3-methyl-5-hydroxy-6-methoxy-1,4-benzoquinone. 2-Polyprenyl-3-methyl-6-methoxy-1,4-benzoquinone + NADH + Oxygen <=> 2-Polyprenyl-3-methyl-5-hydroxy-6-methoxy-1,4-benzoquinone + NAD+ + H2O (R13408, EC 1.14.13.253). Catalysed by 3-demethoxyubiquinone 3-hydroxylase (NADH): GLOTRDRAFT_35734.
Step 9: 2-Polyprenyl-3-methyl-5-hydroxy-6-methoxy-1,4-benzoquinone => Ubiquinone. 2-Polyprenyl-3-methyl-5-hydroxy-6-methoxy-1,4-benzoquinone + S-Adenosyl-L-methionine <=> Ubiquinone + S-Adenosyl-L-homocysteine (R08781, EC 2.1.1.64). Catalysed by polyprenyldihydroxybenzoate methyltransferase / 3-demethylubiquinol 3-O-methyltransferase: GLOTRDRAFT_74959.

[De novo pyrimidine biosynthesis, glutamine (+ PRPP) => UMP (module M00051, complete in this genome)]
Step 1: L-Glutamine => Carbamoyl phosphate. 2 ATP + L-Glutamine + HCO3- + H2O <=> 2 ADP + Orthophosphate + L-Glutamate + Carbamoyl phosphate (R00575, EC 6.3.5.5). Catalysed by carbamoyl-phosphate synthase large subunit: GLOTRDRAFT_76371; carbamoyl-phosphate synthase small subunit: GLOTRDRAFT_110530; carbamoyl-phosphate synthase / aspartate carbamoyltransferase: GLOTRDRAFT_63880.
Step 2: Carbamoyl phosphate => N-Carbamoyl-L-aspartate. Carbamoyl phosphate + L-Aspartate <=> Orthophosphate + N-Carbamoyl-L-aspartate (R01397, EC 2.1.3.2). Catalysed by carbamoyl-phosphate synthase / aspartate carbamoyltransferase: GLOTRDRAFT_63880.
Step 3: N-Carbamoyl-L-aspartate => (S)-Dihydroorotate. (S)-Dihydroorotate + H2O <=> N-Carbamoyl-L-aspartate (R01993, EC 3.5.2.3). Catalysed by dihydroorotase: GLOTRDRAFT_70749.
Step 4: (S)-Dihydroorotate => Orotate. (S)-Dihydroorotate + Fumarate <=> Orotate + Succinate (R01867, EC 1.3.98.1). Catalysed by dihydroorotate dehydrogenase (fumarate): GLOTRDRAFT_69333. Alternatively: (S)-Dihydroorotate + Quinone <=> Orotate + Hydroquinone (R01868, EC 1.3.5.2). Catalysed by dihydroorotate dehydrogenase: GLOTRDRAFT_75640.
Step 5: Orotate + 5-Phospho-alpha-D-ribose 1-diphosphate => Orotidine 5'-phosphate. Orotidine 5'-phosphate + Diphosphate <=> Orotate + 5-Phospho-alpha-D-ribose 1-diphosphate (R01870, EC 2.4.2.10). Catalysed by orotate phosphoribosyltransferase: GLOTRDRAFT_78736.
Step 6: Orotidine 5'-phosphate => UMP. Orotidine 5'-phosphate <=> UMP + CO2 (R00965, EC 4.1.1.23). Catalysed by orotidine-5'-phosphate decarboxylase: GLOTRDRAFT_114165.

[Adenine ribonucleotide biosynthesis, IMP => ADP,ATP (module M00049, complete in this genome)]
Step 1: IMP => N6-(1,2-Dicarboxyethyl)-AMP. GTP + IMP + L-Aspartate <=> GDP + Orthophosphate + N6-(1,2-Dicarboxyethyl)-AMP (R01135, EC 6.3.4.4). Catalysed by adenylosuccinate synthase: GLOTRDRAFT_71675.
Step 2: N6-(1,2-Dicarboxyethyl)-AMP => AMP. N6-(1,2-Dicarboxyethyl)-AMP <=> Fumarate + AMP (R01083, EC 4.3.2.2). Catalysed by adenylosuccinate lyase: GLOTRDRAFT_75830.
Step 3: AMP => ADP. ATP + AMP <=> 2 ADP (R00127, EC 2.7.4.3). Catalysed by adenylate kinase: GLOTRDRAFT_115003; adenylate kinase: GLOTRDRAFT_68811. Alternatively: Nucleoside triphosphate + AMP <=> NDP + ADP (R00333, EC 2.7.4.10). Catalysed by nucleoside-triphosphate--adenylate kinase: GLOTRDRAFT_14697.
Step 4: ADP => ATP. ATP + NDP <=> ADP + Nucleoside triphosphate (R00331, EC 2.7.4.6). Catalysed by nucleoside-diphosphate kinase: GLOTRDRAFT_35371.

[Pyrimidine ribonucleotide biosynthesis, UMP => UDP/UTP,CDP/CTP (module M00052, complete in this genome)]
Step 1: UMP <=> UDP. ATP + UMP <=> ADP + UDP (R00158, EC 2.7.4.14). Catalysed by UMP-CMP kinase: GLOTRDRAFT_110233.
Step 2: UDP <=> UTP. ATP + UDP <=> ADP + UTP (R00156, EC 2.7.4.6). Catalysed by nucleoside-diphosphate kinase: GLOTRDRAFT_35371.
Step 3: UTP => CTP. ATP + UTP + Ammonia <=> ADP + Orthophosphate + CTP (R00571, EC 6.3.4.2). Catalysed by CTP synthase: GLOTRDRAFT_45399. Alternatively: ATP + UTP + L-Glutamine + H2O <=> ADP + Orthophosphate + CTP + L-Glutamate (R00573, EC 6.3.4.2). Catalysed by CTP synthase: GLOTRDRAFT_45399.
Step 4: CTP <=> CDP. ATP + CDP <=> ADP + CTP (R00570, EC 2.7.4.6). Catalysed by nucleoside-diphosphate kinase: GLOTRDRAFT_35371.

[Biotin biosynthesis, pimeloyl-ACP/CoA => biotin (module M00123, complete in this genome)]
Step 1: Pimeloyl-[acyl-carrier protein] => 8-Amino-7-oxononanoate. Pimeloyl-[acyl-carrier protein] + L-Alanine <=> 8-Amino-7-oxononanoate + Acyl-carrier protein + CO2 (R10124, EC 2.3.1.47). Catalysed by 8-amino-7-oxononanoate synthase: GLOTRDRAFT_44310, GLOTRDRAFT_77827.
Step 2: New starting compound: Pimeloyl-CoA => 8-Amino-7-oxononanoate. Pimeloyl-CoA + L-Alanine <=> 8-Amino-7-oxononanoate + CoA + CO2 (R03210, EC 2.3.1.47). Catalysed by 8-amino-7-oxononanoate synthase: GLOTRDRAFT_44310, GLOTRDRAFT_77827.
Step 3: 8-Amino-7-oxononanoate => 7,8-Diaminononanoate. S-Adenosyl-L-methionine + 8-Amino-7-oxononanoate <=> S-Adenosyl-4-methylthio-2-oxobutanoate + 7,8-Diaminononanoate (R03231, EC 2.6.1.62). Catalysed by bifunctional dethiobiotin synthetase / spermidine---8-amino-7-oxononanoate transaminase: GLOTRDRAFT_64423.
Step 4: 7,8-Diaminononanoate => Dethiobiotin. ATP + 7,8-Diaminononanoate + CO2 <=> ADP + Orthophosphate + Dethiobiotin (R03182, EC 6.3.3.3). Catalysed by bifunctional dethiobiotin synthetase / spermidine---8-amino-7-oxononanoate transaminase: GLOTRDRAFT_64423.
Step 5: Dethiobiotin => Biotin. Dethiobiotin + Sulfur donor + 2 S-Adenosyl-L-methionine + 2 e- + 2 H+ <=> Biotin + 2 L-Methionine + 2 5'-Deoxyadenosine (R01078, EC 2.8.1.6). Catalysed by biotin synthase: GLOTRDRAFT_109236.

[Thiamine biosynthesis, pyridoxal-5P => TMP/thiamine/TPP (module M00898, complete in this genome)]
Step 1: Glycine + NAD+ => ADP-5-ethyl-4-methylthiazole-2-carboxylate. NAD+ + Glycine + [Protein]-L-cysteine <=> ADP-5-ethyl-4-methylthiazole-2-carboxylate + Nicotinamide + [Protein]-dehydroalanine + 3 H2O (R10685, EC 2.4.2.60). Catalysed by cysteine-dependent adenosine diphosphate thiazole synthase: GLOTRDRAFT_77212.
Step 2: ADP-5-ethyl-4-methylthiazole-2-carboxylate => 2-(2-Carboxy-4-methylthiazol-5-yl)ethyl phosphate. Reaction R10711. No gene is listed for this step.
Step 3: New starting compound: Pyridoxal phosphate => 4-Amino-2-methyl-5-(phosphooxymethyl)pyrimidine. Pyridoxal phosphate + L-Histidine <=> 4-Amino-2-methyl-5-(phosphooxymethyl)pyrimidine (R10686). Catalysed by pyrimidine precursor biosynthesis enzyme: GLOTRDRAFT_107121.
Step 4: 4-Amino-2-methyl-5-(phosphooxymethyl)pyrimidine => 4-Amino-5-hydroxymethyl-2-methylpyrimidine diphosphate. ATP + 4-Amino-2-methyl-5-(phosphooxymethyl)pyrimidine <=> ADP + 4-Amino-5-hydroxymethyl-2-methylpyrimidine diphosphate (R04509, EC 2.7.4.7). Catalysed by hydroxymethylpyrimidine/phosphomethylpyrimidine kinase / thiaminase: GLOTRDRAFT_82113.
Step 5: 4-Amino-5-hydroxymethyl-2-methylpyrimidine diphosphate + 2-(2-Carboxy-4-methylthiazol-5-yl)ethyl phosphate => Thiamin monophosphate. 4-Amino-5-hydroxymethyl-2-methylpyrimidine diphosphate + 2-(2-Carboxy-4-methylthiazol-5-yl)ethyl phosphate <=> Thiamin monophosphate + Diphosphate + CO2 (R10712, EC 2.5.1.3). Catalysed by thiamine-phosphate diphosphorylase / hydroxyethylthiazole kinase: GLOTRDRAFT_115373.
Step 6: Thiamin monophosphate => Thiamine. Reaction R02135. No gene is listed for this step.
Step 7: Thiamine => Thiamin diphosphate. ATP + Thiamine <=> AMP + Thiamin diphosphate (R00619, EC 2.7.6.2). Catalysed by thiamine pyrophosphokinase: GLOTRDRAFT_81232.

[C1-unit interconversion, eukaryotes (module M00141, complete in this genome)]
Step 1: Tetrahydrofolate => 5,10-Methylenetetrahydrofolate. 5,10-Methylenetetrahydrofolate + Glycine + H2O <=> Tetrahydrofolate + L-Serine (R00945, EC 2.1.2.1). Catalysed by glycine hydroxymethyltransferase: GLOTRDRAFT_78652.
Step 2: 5,10-Methylenetetrahydrofolate <=> 5,10-Methenyltetrahydrofolate. 5,10-Methylenetetrahydrofolate + NADP+ <=> 5,10-Methenyltetrahydrofolate + NADPH (R01220, EC 1.5.1.5). Catalysed by methylenetetrahydrofolate dehydrogenase (NADP+) / methenyltetrahydrofolate cyclohydrolase / formyltetrahydrofolate synthetase: GLOTRDRAFT_119984.
Step 3: 5,10-Methenyltetrahydrofolate <=> 10-Formyltetrahydrofolate. 5,10-Methenyltetrahydrofolate + H2O <=> 10-Formyltetrahydrofolate + H+ (R01655, EC 3.5.4.9). Catalysed by methylenetetrahydrofolate dehydrogenase (NADP+) / methenyltetrahydrofolate cyclohydrolase / formyltetrahydrofolate synthetase: GLOTRDRAFT_119984.
Step 4: 10-Formyltetrahydrofolate => Tetrahydrofolate. Tetrahydrofolate + Formate + ATP <=> ADP + Orthophosphate + 10-Formyltetrahydrofolate (R00943, EC 6.3.4.3). Catalysed by methylenetetrahydrofolate dehydrogenase (NADP+) / methenyltetrahydrofolate cyclohydrolase / formyltetrahydrofolate synthetase: GLOTRDRAFT_119984.

[Lipoic acid biosynthesis, eukaryotes, octanoyl-ACP => dihydrolipoyl-H (module M00882, complete in this genome)]
Step 1: Octanoyl-[acp] => [Glycine cleavage system H]-N6-octanoyl-L-lysine. Octanoyl-[acp] + Glycine cleavage system H <=> [Glycine cleavage system H]-N6-octanoyl-L-lysine + Acyl-carrier protein (R12428, EC 2.3.1.181). Catalysed by lipoyl(octanoyl) transferase 2: GLOTRDRAFT_69146.
Step 2: [Glycine cleavage system H]-N6-octanoyl-L-lysine => Dihydrolipoylprotein. [Glycine cleavage system H]-N6-octanoyl-L-lysine + [Fe-S] cluster scaffold protein carrying a [4Fe-4S]2+ cluster + 2 S-Adenosyl-L-methionine + 2 Reduced [2Fe-2S] ferredoxin + 8 H+ <=> Dihydrolipoylprotein + [Fe-S] cluster scaffold protein + 2 Hydrogen sulfide + 4 Fe2+ + 2 L-Methionine + 2 5'-Deoxyadenosine + 2 Oxidized [2Fe-2S] ferredoxin (R12424, EC 2.8.1.8). Catalysed by lipoyl synthase: GLOTRDRAFT_30989.

[Riboflavin biosynthesis, fungi, GTP => riboflavin/FMN/FAD (module M00911, partly present)]
Step 1: GTP => 2,5-Diamino-6-(5-phospho-D-ribosylamino)pyrimidin-4(3H)-one. GTP + 4 H2O <=> Formate + 2,5-Diamino-6-(5-phospho-D-ribosylamino)pyrimidin-4(3H)-one + 2 Orthophosphate (R00425, EC 3.5.4.25). Catalysed by GTP cyclohydrolase II: GLOTRDRAFT_109550.
Step 2: 2,5-Diamino-6-(5-phospho-D-ribosylamino)pyrimidin-4(3H)-one => 2,5-Diamino-6-(5-phospho-D-ribitylamino)pyrimidin-4(3H)-one. 2,5-Diamino-6-(5-phospho-D-ribosylamino)pyrimidin-4(3H)-one + NADH + H+ <=> 2,5-Diamino-6-(5-phospho-D-ribitylamino)pyrimidin-4(3H)-one + NAD+ (R09375, EC 1.1.1.302). Catalysed by 2,5-diamino-6-(ribosylamino)-4(3H)-pyrimidinone 5'-phosphate reductase: GLOTRDRAFT_67757. Alternatively: 2,5-Diamino-6-(5-phospho-D-ribosylamino)pyrimidin-4(3H)-one + NADPH + H+ <=> 2,5-Diamino-6-(5-phospho-D-ribitylamino)pyrimidin-4(3H)-one + NADP+ (R09376, EC 1.1.1.302). Catalysed by 2,5-diamino-6-(ribosylamino)-4(3H)-pyrimidinone 5'-phosphate reductase: GLOTRDRAFT_67757.
Step 3: 2,5-Diamino-6-(5-phospho-D-ribitylamino)pyrimidin-4(3H)-one => 5-Amino-6-(5'-phospho-D-ribitylamino)uracil. Reaction R09377. No gene is listed for this step.
Step 4: 5-Amino-6-(5'-phospho-D-ribitylamino)uracil => 5-Amino-6-(1-D-ribitylamino)uracil. Reaction R07280. No gene is listed for this step.
Step 5: New starting compound: D-Ribulose 5-phosphate => L-3,4-Dihydroxybutan-2-one 4-phosphate. D-Ribulose 5-phosphate <=> L-3,4-Dihydroxybutan-2-one 4-phosphate + Formate (R07281, EC 4.1.99.12). Catalysed by 3,4-dihydroxy 2-butanone 4-phosphate synthase: GLOTRDRAFT_39786.
Step 6: 5-Amino-6-(1-D-ribitylamino)uracil + L-3,4-Dihydroxybutan-2-one 4-phosphate => 6,7-Dimethyl-8-(D-ribityl)lumazine. 5-Amino-6-(1-D-ribitylamino)uracil + L-3,4-Dihydroxybutan-2-one 4-phosphate <=> 6,7-Dimethyl-8-(D-ribityl)lumazine + 2 H2O + Orthophosphate (R04457, EC 2.5.1.78). Catalysed by 6,7-dimethyl-8-ribityllumazine synthase: GLOTRDRAFT_109956.
Step 7: 6,7-Dimethyl-8-(D-ribityl)lumazine => Riboflavin. 2 6,7-Dimethyl-8-(D-ribityl)lumazine <=> Riboflavin + 5-Amino-6-(1-D-ribitylamino)uracil (R00066, EC 2.5.1.9). Catalysed by riboflavin synthase: GLOTRDRAFT_124202.
Step 8: Riboflavin => FMN. ATP + Riboflavin <=> ADP + FMN (R00549, EC 2.7.1.26). Catalysed by riboflavin kinase: GLOTRDRAFT_109765.
Step 9: FMN => FAD. ATP + FMN <=> Diphosphate + FAD (R00161, EC 2.7.7.2). Catalysed by FAD synthetase: GLOTRDRAFT_80947.

[Tetrahydrofolate biosynthesis, GTP => THF (module M00126, partly present)]
Step 1: GTP => Formamidopyrimidine nucleoside triphosphate. GTP + H2O <=> Formamidopyrimidine nucleoside triphosphate (R00428, EC 3.5.4.16). Catalysed by GTP cyclohydrolase IA: GLOTRDRAFT_33524.
Step 2: Formamidopyrimidine nucleoside triphosphate => 2,5-Diaminopyrimidine nucleoside triphosphate. Formamidopyrimidine nucleoside triphosphate + H2O <=> 2,5-Diaminopyrimidine nucleoside triphosphate + Formate (R05046, EC 3.5.4.16). Catalysed by GTP cyclohydrolase IA: GLOTRDRAFT_33524.
Step 3: 2,5-Diaminopyrimidine nucleoside triphosphate <=> 2,5-Diamino-6-(5'-triphosphoryl-3',4'-trihydroxy-2'-oxopentyl)-amino-4-oxopyrimidine (R05048, EC 3.5.4.16). Catalysed by GTP cyclohydrolase IA: GLOTRDRAFT_33524.
Step 4: 2,5-Diamino-6-(5'-triphosphoryl-3',4'-trihydroxy-2'-oxopentyl)-amino-4-oxopyrimidine => 7,8-Dihydroneopterin 3'-triphosphate. 7,8-Dihydroneopterin 3'-triphosphate + H2O <=> 2,5-Diamino-6-(5'-triphosphoryl-3',4'-trihydroxy-2'-oxopentyl)-amino-4-oxopyrimidine (R04639, EC 3.5.4.16). Catalysed by GTP cyclohydrolase IA: GLOTRDRAFT_33524.
Step 5: 7,8-Dihydroneopterin 3'-triphosphate => Dihydroneopterin phosphate. Reaction R04638. No gene is listed for this step.
Step 6: Dihydroneopterin phosphate => 7,8-Dihydroneopterin. Reaction R04621. No gene is listed for this step.
* Alternative to steps 5-6: 7,8-Dihydroneopterin 3'-triphosphate => 7,8-Dihydroneopterin. 7,8-Dihydroneopterin 3'-triphosphate + 3 H2O <=> 7,8-Dihydroneopterin + 3 Orthophosphate (R04620, EC 3.1.3.1). Catalysed by alkaline phosphatase D: GLOTRDRAFT_37518, GLOTRDRAFT_91906.
Step 7: 7,8-Dihydroneopterin => 6-(Hydroxymethyl)-7,8-dihydropterin. 7,8-Dihydroneopterin <=> Glycolaldehyde + 6-(Hydroxymethyl)-7,8-dihydropterin (R03504, EC 4.1.2.25). Catalysed by dihydroneopterin aldolase / 2-amino-4-hydroxy-6-hydroxymethyldihydropteridine diphosphokinase / dihydropteroate synthase: GLOTRDRAFT_80794, GLOTRDRAFT_96055.
Step 8: 6-(Hydroxymethyl)-7,8-dihydropterin => 6-Hydroxymethyl-7,8-dihydropterin diphosphate. ATP + 6-(Hydroxymethyl)-7,8-dihydropterin <=> AMP + 6-Hydroxymethyl-7,8-dihydropterin diphosphate (R03503, EC 2.7.6.3). Catalysed by dihydroneopterin aldolase / 2-amino-4-hydroxy-6-hydroxymethyldihydropteridine diphosphokinase / dihydropteroate synthase: GLOTRDRAFT_80794, GLOTRDRAFT_96055.
Step 9: From the product of step 7: 6-(Hydroxymethyl)-7,8-dihydropterin => Dihydropteroate. 6-(Hydroxymethyl)-7,8-dihydropterin + 4-Aminobenzoate <=> Dihydropteroate + H2O (R03066, EC 2.5.1.15). Catalysed by dihydroneopterin aldolase / 2-amino-4-hydroxy-6-hydroxymethyldihydropteridine diphosphokinase / dihydropteroate synthase: GLOTRDRAFT_80794, GLOTRDRAFT_96055.
Step 10: From the product of step 8: 6-Hydroxymethyl-7,8-dihydropterin diphosphate => Dihydropteroate. 6-Hydroxymethyl-7,8-dihydropterin diphosphate + 4-Aminobenzoate <=> Diphosphate + Dihydropteroate (R03067, EC 2.5.1.15). Catalysed by dihydroneopterin aldolase / 2-amino-4-hydroxy-6-hydroxymethyldihydropteridine diphosphokinase / dihydropteroate synthase: GLOTRDRAFT_80794, GLOTRDRAFT_96055.
Step 11: Dihydropteroate => Dihydrofolate. ATP + Dihydropteroate + L-Glutamate <=> ADP + Orthophosphate + Dihydrofolate (R02237, EC 6.3.2.12, 6.3.2.17). Catalysed by folylpolyglutamate synthase: GLOTRDRAFT_103430; dihydrofolate synthase: GLOTRDRAFT_81701.
Step 12: Dihydrofolate <=> Tetrahydrofolate. Tetrahydrofolate + NAD+ <=> Dihydrofolate + NADH + H+ (R00936, EC 1.5.1.3). Catalysed by dihydrofolate reductase: GLOTRDRAFT_31198. Alternatively: Tetrahydrofolate + NADP+ <=> Dihydrofolate + NADPH + H+ (R00939, EC 1.5.1.3). Catalysed by dihydrofolate reductase: GLOTRDRAFT_31198.

[NAD biosynthesis, tryptophan => quinolinate => NAD (module M00912, partly present)]
Step 1: L-Tryptophan => L-Formylkynurenine. L-Tryptophan + Oxygen <=> L-Formylkynurenine (R00678, EC 1.13.11.52). Catalysed by indoleamine 2,3-dioxygenase: GLOTRDRAFT_122534, GLOTRDRAFT_36830, GLOTRDRAFT_46282.
